GCA_900537995.1 (dienerlab/2026_strain_course): UDP-N-acetyl-D-glucosamine biosynthesis I
Organism: an organism or community that the file does not name
7 reactions and 4 genes.

1. D-glucose-6-phosphate aldose-ketose-isomerase (rxn00558_c0), EC 5.3.1.9
   D-glucose-6-phosphate <=> D-fructose-6-phosphate  (cytosol)
   Genes: LR027880_1_1799 or LR027880_1_3678
   KEGG R00771; MetaNetX MNXR106678

2. L-glutamine:D-fructose-6-phosphate isomerase (deaminating) (rxn00555_c0), EC 2.6.1.16
   L-Glutamine + D-fructose-6-phosphate <=> L-Glutamate + D-Glucosamine phosphate  (cytosol)
   Genes: LR027880_1_1046
   KEGG R00768; MetaNetX MNXR106675

3. L-glutamine:D-fructose-6-phosphate isomerase (deaminating) (rxn15064_c0), EC 2.6.1.16
   L-Glutamine + 6-O-phosphonato-beta-D-fructofuranose <=> L-Glutamate + D-Glucosamine phosphate  (cytosol)
   Genes: LR027880_1_1046

4. D-Glucosamine 1-phosphate 1,6-phosphomutase (rxn01485_c0), EC 5.4.2.10
   D-Glucosamine1-phosphate <=> D-Glucosamine phosphate  (cytosol)
   Genes: LR027880_1_721
   KEGG R02060; MetaNetX MNXR102526

5. beta-D-Glucose 6-phosphate ketol-isomerase (rxn02380_c0), EC 5.3.1.9
   beta-D-Glucose 6-phosphate <=> D-fructose-6-phosphate  (cytosol)
   Genes: LR027880_1_1799 or LR027880_1_3678

6. alpha-D-Glucose 6-phosphate ketol-isomerase (rxn01977_c0), EC 5.3.1.9
   D-glucose-6-phosphate <=> beta-D-Glucose 6-phosphate  (cytosol)
   Genes: LR027880_1_1799 or LR027880_1_3678

7. alpha-D-Glucose 6-phosphate ketol-isomerase (rxn15364_c0), EC 5.3.1.9
   6-O-phosphonato-alpha-D-glucopyranose <=> 6-O-phosphonato-beta-D-fructofuranose  (cytosol)
   Genes: LR027880_1_1799 or LR027880_1_3678

Genes: LR027880_1_1046, LR027880_1_1799, LR027880_1_3678, LR027880_1_721